# Cardiolipin Biosynthesis CL(18:1(9Z)/18:3(9Z,12Z,15Z)/18:3(9Z,12Z,15Z)/18:3(9Z,12Z,15Z)) (SMP0099465, PW100488)

Organism: Drosophila melanogaster
Category: Metabolic

## Description
Cardiolipin (CL) is an important component of the inner mitochondrial membrane where it constitutes about 20% of the total lipid composition. It is essential for the optimal function of numerous enzymes that are involved in mitochondrial energy metabolism (Wikipedia). Cardiolipin biosynthesis occurs mainly in the mitochondria, but there also exists an alternative synthesis route for CDP-diacylglycerol that takes place in the endoplasmic reticulum. This second route may supplement this pathway. All membrane-localized enzymes are coloured dark green in the image. First, dihydroxyacetone phosphate (or glycerone phosphate) from glycolysis is used by the cytosolic enzyme glycerol-3-phosphate dehydrogenase [NAD(+)] to synthesize sn-glycerol 3-phosphate. Second, the mitochondrial outer membrane enzyme glycerol-3-phosphate acyltransferase esterifies an acyl-group to the sn-1 position of sn-glycerol 3-phosphate to form 1-acyl-sn-glycerol 3-phosphate (lysophosphatidic acid or LPA). Third, the enzyme 1-acyl-sn-glycerol-3-phosphate acyltransferase converts LPA into phosphatidic acid (PA or 1,2-diacyl-sn-glycerol 3-phosphate) by esterifying an acyl-group to the sn-2 position of the glycerol backbone. PA is then transferred to the inner mitochondrial membrane to continue cardiolipin synthesis. Fourth, magnesium-dependent phosphatidate cytidylyltransferase catalyzes the conversion of PA into CDP-diacylglycerol. Fifth, CDP-diacylglycerol--glycerol-3-phosphate 3-phosphatidyltransferase synthesizes phosphatidylglycerophosphate (PGP). Sixth, phosphatidylglycerophosphatase and protein-tyrosine phosphatase dephosphorylates PGP to form phosphatidylglycerol (PG). Last, cardiolipin synthase catalyzes the synthesis of cardiolipin by transferring a phosphatidyl group from a second CDP-diacylglycerol to PG. It requires a divalent metal cation cofactor.

## Steps
1. NADH + Dihydroxyacetone phosphate + Hydrogen Ion => NAD + Glycerol 3-phosphate; enzyme: Glycerol-3-phosphate dehydrogenase [NAD(+)], cytoplasmic (Gpdh)
2. Oleoyl-CoA + Glycerol 3-phosphate => Coenzyme A + LPA(18:1(9Z)/0:0); enzyme: BcDNA.GH07066 (mino)
3. LPA(18:1(9Z)/0:0) + alpha-Linolenoyl-CoA => Coenzyme A + PA(18:1(9Z)/18:3(9Z,12Z,15Z)); enzyme: 1-acyl-sn-glycerol-3-phosphate acyltransferase (Agpat1)
4. Transport: PA(18:1(9Z)/18:3(9Z,12Z,15Z)) [Mitochondrial Outer Membrane] => PA(18:1(9Z)/18:3(9Z,12Z,15Z)) [Mitochondrial Inner Membrane]
5. Cytidine triphosphate + PA(18:1(9Z)/18:3(9Z,12Z,15Z)) => CDP-DG(18:1(9Z)/18:3(9Z,12Z,15Z)) + Pyrophosphate; enzyme: Phosphatidate cytidylyltransferase (CdsA-RA); EC 2.7.7.41
6. CDP-DG(18:1(9Z)/18:3(9Z,12Z,15Z)) + Glycerol 3-phosphate => Cytidine monophosphate + PGP(18:1(9Z)/18:3(9Z,12Z,15Z)); enzyme: CDP-diacylglycerol--glycerol-3-phosphate 3-phosphatidyltransferase (PL D); EC 2.7.8.5
7. Water + PGP(18:1(9Z)/18:3(9Z,12Z,15Z)) => PG(18:1(9Z)/18:3(9Z,12Z,15Z)) + Phosphate; enzyme: Phosphatidylglycerophosphatase and protein-tyrosine phosphatase 1 (PTPMT1)
8. PG(18:1(9Z)/18:3(9Z,12Z,15Z)) + CDP-DG(18:3(9Z,12Z,15Z)/18:3(9Z,12Z,15Z)) => Cytidine monophosphate + CL(18:1(9Z)/18:3(9Z,12Z,15Z)/18:3(9Z,12Z,15Z)/18:3(9Z,12Z,15Z)); enzyme: Probable cardiolipin synthase (CMP-forming) (CLS)

## Linked pathways
Glycolysis via Dihydroxyacetone phosphate

## Proteins
Phosphatidate cytidylyltransferase (CdsA-RA, B6IDT4); BcDNA.GH07066 (mino, Q9Y137); 1-acyl-sn-glycerol-3-phosphate acyltransferase (Agpat1, Q9VYJ4); Glycerol-3-phosphate dehydrogenase [NAD(+)], cytoplasmic (Gpdh, Q9VML0); CDP-diacylglycerol--glycerol-3-phosphate 3-phosphatidyltransferase (PL D, Q9VE36); Phosphatidylglycerophosphatase and protein-tyrosine phosphatase 1 (PTPMT1, Q9VCI6); Probable cardiolipin synthase (CMP-forming) (CLS, Q9VBN4)

## Metabolites
CDP-DG(18:1(9Z)/18:3(9Z,12Z,15Z)); CDP-DG(18:3(9Z,12Z,15Z)/18:3(9Z,12Z,15Z)); CL(18:1(9Z)/18:3(9Z,12Z,15Z)/18:3(9Z,12Z,15Z)/18:3(9Z,12Z,15Z)); Coenzyme A; Cytidine monophosphate; Cytidine triphosphate; Dihydroxyacetone phosphate; Glycerol 3-phosphate; Hydrogen Ion; LPA(18:1(9Z)/0:0); NAD; NADH; Oleoyl-CoA; PA(18:1(9Z)/18:3(9Z,12Z,15Z)); PG(18:1(9Z)/18:3(9Z,12Z,15Z)); PGP(18:1(9Z)/18:3(9Z,12Z,15Z)); Phosphate; Pyrophosphate; Water; alpha-Linolenoyl-CoA